679190.3 (emmamglass/bacterialvaginosis_interactions): Nitrotoluene degradation
Organism: Hoylesella buccalis ATCC 35310
3 reactions and 1 gene.
The model file names no subsystems; reactions are grouped by the subsystem or pathway that their identifiers have in BiGG, VMH, KEGG or MetaCyc, so a group may be only a fragment of its pathway.
Gene identifiers with a prefix, such as aro:B0909_15135, appear to be sequence matches in KEGG and can belong to other species.

1. rxn07804 (rxn07804_c), EC 1.-.-.-
   Trinitrotoluene + 2 NADPH + 2 H+ <-> 4-Hydroxylamino-2,6-dinitrotoluene + H2O + 2 NADP  (cytosol)
   Genes: aro:B0909_15135

2. rxn07807 (rxn07807_c), EC 1.-.-.-
   2 NADH + 2 H+ + Trinitrotoluene <-> H2O + 2 NAD + 4-Hydroxylamino-2,6-dinitrotoluene  (cytosol)
   Genes: aro:B0909_15135

3. rxn07832 (rxn07832_c), EC 1.-.-.-
   2 NADH + 2 H+ + Trinitrotoluene <-> 2-Hydroxylamino-4,6-dinitrotoluene + H2O + 2 NAD  (cytosol)
   Genes: aro:B0909_15135